2702.96 (emmamglass/Gardnerella_Pangenome): Transport
Organism: Gardnerella vaginalis
33 reactions.
The model file names no subsystems; reactions are grouped by the subsystem or pathway that their identifiers have in BiGG, VMH, KEGG or MetaCyc, so a group may be only a fragment of its pathway.

1. Co(III) Reductase: S. oneidensis (rxn13678_c)
   2 Co3+ [extracellular] + mql7 [extracellular] ⇌ Menaquinone 7 [cytosol] + 2 H+ [cytosol] + 2 Co2+ [cytosol]

2. cobalt (Co+2) transport out via proton antiport (periplasm) (rxn08240_c)
   H+ [extracellular] + Co2+ [extracellular] ⇌ H+ [cytosol] + Co2+ [cytosol]

3. menauinol oxidase (7:2 protons) (rxn10046_c)
   0.5 O2 [extracellular] + 4 H+ [extracellular] + mql7 [extracellular] ⇌ H2O [cytosol] + 4 H+ [cytosol] + Menaquinone 7 [cytosol]

4. magnesium transport in/out via permease (no H+) (rxn05616_c), EC 1.A.35.-.-
   Mg [extracellular] ⇌ Mg [cytosol]

5. magnesium (Mg+2) transport in/out via proton antiport (periplasm) (rxn08921_c)
   2 H+ [extracellular] + Mg [extracellular] ⇌ 2 H+ [cytosol] + Mg [cytosol]

6. Light_rxn_1 (rxn31584_c)
   2 NADPH [cytosol] + O2 [cytosol] + 14 H+ [cytosol] → 2 H2O [extracellular] + 12 H+ [extracellular] + 2 NADP [cytosol]

7. thiamin diphosphate transport (rxn32566_c)
   TPP [extracellular] ⇌ TPP [cytosol]

8. Ferric Iron Updtake (Oxidizing), Plasma Membrane (rxn34424_c)
   O2 [extracellular] + 4 H+ [extracellular] + 4 Fe2+ [extracellular] ⇌ 2 H2O [cytosol] + 4 fe3 [cytosol]

9. calcium transport in/out via proton antiporter (rxn05514_c), EC 2.A.19.-.-
   Ca2+ [extracellular] + H+ [extracellular] ⇌ Ca2+ [cytosol] + H+ [cytosol]

10. Transport of dethiobiotin, mitochondrial (rxn13121_c)
   Dethiobiotin [extracellular] ⇌ Dethiobiotin [cytosol]

11. manganese transport in via proton symport (rxn05618_c), EC 2.A.55.-.-
   Mn2+ [extracellular] + H+ [extracellular] ⇌ Mn2+ [cytosol] + H+ [cytosol]

12. Intracellular_FADH2_transport (rxn31570_c)
   FADH2 [extracellular] ⇌ FADH2 [cytosol]

13. rxn11318 (rxn11318_c)
   4MOP [extracellular] ⇌ 4MOP [cytosol]

14. potassium transport via diffusion (extracellular to periplasm) (rxn08771_c), EC 1.A.1.-.-
   K+ [extracellular] ⇌ K+ [cytosol]

15. L-threonine  via sodium symport (periplasm) (rxn09306_c)
   L-Threonine [extracellular] + Na+ [extracellular] ⇌ L-Threonine [cytosol] + Na+ [cytosol]

16. Cotransport of L-leucine and H+ (rxn46214_c)
   2 H+ [extracellular] + 2 L-Leucine [extracellular] ⇌ 2 H+ [cytosol] + 2 L-Leucine [cytosol]

17. L-Valine Transport In Via Sodium Symport (rxn05242_c)
   L-Valine [extracellular] + Na+ [extracellular] ⇌ L-Valine [cytosol] + Na+ [cytosol]

18. Chloride/Proton Antiport (rxn08233_c)
   2 Cl- [extracellular] + H+ [extracellular] ⇌ H+ [cytosol] + 2 Cl- [cytosol]

19. Cotransport of L-histidine and H+ (rxn44825_c)
   2 H+ [extracellular] + 2 L-Histidine [extracellular] ⇌ 2 H+ [cytosol] + 2 L-Histidine [cytosol]

20. - (rxn32502_c)
   L-Glutamate [extracellular] + L-Proline [extracellular] ⇌ L-Glutamate [cytosol] + L-Proline [cytosol]

21. Cotransport of L-cysteine and H+ (rxn47074_c)
   2 H+ [extracellular] + 2 L-Cysteine [extracellular] ⇌ 2 H+ [cytosol] + 2 L-Cysteine [cytosol]

22. sodium independent glutamine/arginine exchange (rxn27379_c)
   L-Arginine [extracellular] + L-Glutamine [extracellular] ⇌ L-Arginine [cytosol] + L-Glutamine [cytosol]

23. L-Isoleucine Transport In Via Sodium Symport (rxn05241_c)
   L-Isoleucine [extracellular] + Na+ [extracellular] ⇌ L-Isoleucine [cytosol] + Na+ [cytosol]

24. Cotransport of L-alanine and H+ (rxn47859_c)
   2 L-Alanine [extracellular] + 2 H+ [extracellular] ⇌ 2 L-Alanine [cytosol] + 2 H+ [cytosol]

25. tryptophan uptake (rxn05222_c)
   L-Tryptophan [extracellular] ⇌ L-Tryptophan [cytosol]

26. Trans-Rxnbwi-115362.Ce.Maizeexp.Asn_Asn (rxn05220_c)
   L-Asparagine [extracellular] ⇌ L-Asparagine [cytosol]

27. Cotransport of L-phenylalanine and H+ (rxn40745_c)
   2 L-Phenylalanine [extracellular] + 2 H+ [extracellular] ⇌ 2 L-Phenylalanine [cytosol] + 2 H+ [cytosol]

28. Cotransport of L-methionine and H+ (rxn47471_c)
   2 L-Methionine [extracellular] + 2 H+ [extracellular] ⇌ 2 L-Methionine [cytosol] + 2 H+ [cytosol]

29. Cotransport of L-glycine and H+ (rxn42058_c)
   2 Glycine [extracellular] + 2 H+ [extracellular] ⇌ 2 Glycine [cytosol] + 2 H+ [cytosol]

30. L-tyrosine transport via diffusion (extracellular to periplasm) (rxn09339_c)
   L-Tyrosine [extracellular] ⇌ L-Tyrosine [cytosol]

31. D-Glucose Transport Via Pep:Pyr Pts (rxn05226_c)
   D-Glucose [extracellular] + Phosphoenolpyruvate [cytosol] → Pyruvate [cytosol] + D-glucose-6-phosphate [cytosol]

32. Cotransport of L-serine and H+ (rxn42988_c)
   2 L-Serine [extracellular] + 2 H+ [extracellular] ⇌ 2 L-Serine [cytosol] + 2 H+ [cytosol]

33. Atp Phosphohydrolase (Polar-Amino-Acid-Importing) (rxn05151_c), EC 3.6.3.21
   L-Lysine [extracellular] + H2O [extracellular] + ATP [cytosol] → ADP [cytosol] + Phosphate [cytosol] + L-Lysine [cytosol] + H+ [cytosol]